AGORA2 Escherichia coli 2872000: Transport, periplasmatic (part 4 of 6)
Organism: Escherichia coli 2872000
1151 reactions.

- glycine betaine [extracellular space] <-> glycine betaine [periplasm]. glycine betaine diffusion extracellular to periplasm, no gene assigned.
- ATP [cytosol] + glycine betaine [periplasm] + H2O [cytosol] -> ADP [cytosol] + glycine betaine [cytosol] + H+ [cytosol] + phosphate [cytosol]. Glycine betaine transport via ABC system, periplasmatic, no gene assigned.
- glycine betaine [periplasm] + H+ [periplasm] <-> glycine betaine [cytosol] + H+ [cytosol]. Glycine betaine transport via proton symport, reversible, periplasmatic, no gene assigned.
- Glycerol 3-phosphate [extracellular space] <-> Glycerol 3-phosphate [periplasm]. Glycerol 3-phosphate diffusion extracellular to periplasm, no gene assigned.
- ATP [cytosol] + Glycerol 3-phosphate [periplasm] + H2O [cytosol] -> ADP [cytosol] + Glycerol 3-phosphate [cytosol] + H+ [cytosol] + phosphate [cytosol]. sn-Glycerol 3-phosphate transport via ABC system, periplasmatic (EC 3.6.3.20), no gene assigned.
- Glycerol 3-phosphate [periplasm] + H+ [periplasm] -> Glycerol 3-phosphate [cytosol] + H+ [cytosol]. glycerol-3-phosphate transport in via proton symport irreversible, periplasmatic, no gene assigned.
- glycolate [extracellular space] <-> glycolate [periplasm]. glycolate diffusion extracellular to periplasm, no gene assigned.
- glycolate [periplasm] + H+ [periplasm] <-> glycolate [cytosol] + H+ [cytosol]. glycolate transport via proton symport, reversible, periplasmatic, no gene assigned.
- Gly-Cys [extracellular space] <-> Gly-Cys [periplasm]. Gly-Cys diffusion extracellular to periplasm, no gene assigned.
- ATP [cytosol] + Gly-Cys [periplasm] + H2O [cytosol] -> ADP [cytosol] + Gly-Cys [cytosol] + H+ [cytosol] + phosphate [cytosol]. Gly-Cys ABC transporter, periplasmatic, no gene assigned.
- Glycerol [extracellular space] <-> Glycerol [periplasm]. Glycerol diffusion extracellular to periplasm, no gene assigned.
- Glycerol [cytosol] <-> Glycerol [periplasm]. Glycerol Transport via Channel, periplasmatic, no gene assigned.
- Glycyl-L-glutamine [extracellular space] <-> Glycyl-L-glutamine [periplasm]. Glycyl-L-glutamine diffusion extracellular to periplasm, no gene assigned.
- ATP [cytosol] + Glycyl-L-glutamine [periplasm] + H2O [cytosol] -> ADP [cytosol] + Glycyl-L-glutamine [cytosol] + H+ [cytosol] + phosphate [cytosol]. Glycyl-L-glutamine transport via ABC system, periplasmatic, no gene assigned.
- Glycyl-L-glutamate [extracellular space] <-> Glycyl-L-glutamate [periplasm]. Glycyl-L-glutamate diffusion extracellular to periplasm, no gene assigned.
- ATP [cytosol] + Glycyl-L-glutamate [periplasm] + H2O [cytosol] -> ADP [cytosol] + Glycyl-L-glutamate [cytosol] + H+ [cytosol] + phosphate [cytosol]. Glycyl-L-glutamate transport via ABC system, periplasmatic, no gene assigned.
- Glycylleucine [extracellular space] <-> Glycylleucine [periplasm]. Glycylleucine diffusion extracellular to periplasm, no gene assigned.
- Glycylleucine [periplasm] + H+ [periplasm] -> Glycylleucine [cytosol] + H+ [cytosol]. Transport of Glycylleucine by the Apical Pept1 Amino Acid Transporters, periplasmatic, no gene assigned.
- Glycyl-L-methionine [extracellular space] <-> Glycyl-L-methionine [periplasm]. Glycyl-L-methionine diffusion extracellular to periplasm, no gene assigned.
- ATP [cytosol] + Glycyl-L-methionine [periplasm] + H2O [cytosol] -> ADP [cytosol] + Glycyl-L-methionine [cytosol] + H+ [cytosol] + phosphate [cytosol]. Glycyl-L-methionine transport via ABC system, periplasmatic, no gene assigned.
- Glycylphenylalanine [extracellular space] <-> Glycylphenylalanine [periplasm]. Glycylphenylalanine diffusion extracellular to periplasm, no gene assigned.
- ATP [cytosol] + Glycylphenylalanine [periplasm] + H2O [cytosol] -> ADP [cytosol] + Glycylphenylalanine [cytosol] + H+ [cytosol] + phosphate [cytosol]. Glycyl-L-phenylalanine transport via ABC system, periplasmatic, no gene assigned.
- Glycylproline [extracellular space] <-> Glycylproline [periplasm]. Glycylproline diffusion extracellular to periplasm, no gene assigned.
- ATP [cytosol] + Glycylproline [periplasm] + H2O [cytosol] -> ADP [cytosol] + Glycylproline [cytosol] + H+ [cytosol] + phosphate [cytosol]. Glycyl-L-proline transport via ABC system, periplasmatic, no gene assigned.
- Glycyl-L-tyrosine [extracellular space] <-> Glycyl-L-tyrosine [periplasm]. Glycyl-L-tyrosine diffusion extracellular to periplasm, no gene assigned.
- ATP [cytosol] + Glycyl-L-tyrosine [periplasm] + H2O [cytosol] -> ADP [cytosol] + Glycyl-L-tyrosine [cytosol] + H+ [cytosol] + phosphate [cytosol]. Glycyl-L-tyrosine transport via ABC system, periplasmatic, no gene assigned.
- Glycine [extracellular space] <-> Glycine [periplasm]. Glycine diffusion extracellular to periplasm, no gene assigned.
- Glycine [periplasm] + H+ [periplasm] <-> Glycine [cytosol] + H+ [cytosol]. Glycine Reversible Transport via Proton Symport, periplasmatic, no gene assigned.
- Gemfibrozil 1-O-Beta-Glucuronide [extracellular space] <-> Gemfibrozil 1-O-Beta-Glucuronide [periplasm]. Gemfibrozil 1-O-Beta-Glucuronide diffusion extracellular to periplasm, no gene assigned.
- Gemfibrozil 1-O-Beta-Glucuronide [periplasm] + H+ [periplasm] -> Gemfibrozil 1-O-Beta-Glucuronide [cytosol] + H+ [cytosol]. Glucuronate transport in via proton symport Gemfibrozil 1-O-Beta-Glucuronide, periplasmatic, no gene assigned.
- M3 Glucuronide [extracellular space] <-> M3 Glucuronide [periplasm]. M3 Glucuronide diffusion extracellular to periplasm, no gene assigned.
- M3 Glucuronide [periplasm] + H+ [periplasm] -> M3 Glucuronide [cytosol] + H+ [cytosol]. Glucuronate transport in via proton symport M3 Glucuronide, periplasmatic, no gene assigned.
- Gemfibrozil M3 (Benzoic Acid Metabolite) [cytosol] -> Gemfibrozil M3 (Benzoic Acid Metabolite) [periplasm]. beta-glucuronidase reaction product export Gemfibrozil M3 (Benzoic Acid Metabolite), periplasmatic, no gene assigned.
- Gemfibrozil M3 (Benzoic Acid Metabolite) [extracellular space] <-> Gemfibrozil M3 (Benzoic Acid Metabolite) [periplasm]. Gemfibrozil M3 (Benzoic Acid Metabolite) diffusion extracellular to periplasm, no gene assigned.
- M2 Glucuronide [extracellular space] <-> M2 Glucuronide [periplasm]. M2 Glucuronide diffusion extracellular to periplasm, no gene assigned.
- M2 Glucuronide [periplasm] + H+ [periplasm] -> M2 Glucuronide [cytosol] + H+ [cytosol]. Glucuronate transport in via proton symport M2 Glucuronide, periplasmatic, no gene assigned.
- Gemfibrozil M2 (Benzyl Alcohol Metabolite) [cytosol] -> Gemfibrozil M2 (Benzyl Alcohol Metabolite) [periplasm]. beta-glucuronidase reaction product export Gemfibrozil M2 (Benzyl Alcohol Metabolite), periplasmatic, no gene assigned.
- Gemfibrozil M2 (Benzyl Alcohol Metabolite) [extracellular space] <-> Gemfibrozil M2 (Benzyl Alcohol Metabolite) [periplasm]. Gemfibrozil M2 (Benzyl Alcohol Metabolite) diffusion extracellular to periplasm, no gene assigned.
- M1 Glucuronide [extracellular space] <-> M1 Glucuronide [periplasm]. M1 Glucuronide diffusion extracellular to periplasm, no gene assigned.
- M1 Glucuronide [periplasm] + H+ [periplasm] -> M1 Glucuronide [cytosol] + H+ [cytosol]. Glucuronate transport in via proton symport M1 Glucuronide, periplasmatic, no gene assigned.
- Gemfibrozil M1 (4-Ring Hydroxylated Metabolite) [cytosol] -> Gemfibrozil M1 (4-Ring Hydroxylated Metabolite) [periplasm]. beta-glucuronidase reaction product export Gemfibrozil M1 (4-Ring Hydroxylated Metabolite), periplasmatic, no gene assigned.
- Gemfibrozil M1 (4-Ring Hydroxylated Metabolite) [extracellular space] <-> Gemfibrozil M1 (4-Ring Hydroxylated Metabolite) [periplasm]. Gemfibrozil M1 (4-Ring Hydroxylated Metabolite) diffusion extracellular to periplasm, no gene assigned.
- Gemfibrozil [cytosol] -> Gemfibrozil [periplasm]. beta-glucuronidase reaction product export Gemfibrozil, periplasmatic, no gene assigned.
- Gemfibrozil [extracellular space] <-> Gemfibrozil [periplasm]. Gemfibrozil diffusion extracellular to periplasm, no gene assigned.
- Guanosine [extracellular space] <-> Guanosine [periplasm]. Guanosine diffusion extracellular to periplasm, no gene assigned.
- Guanosine [periplasm] + H+ [periplasm] <-> Guanosine [cytosol] + H+ [cytosol]. Guanosine Transport in via Proton Symport Reversible, periplasmatic, no gene assigned.
- glucuronide-thiomethyl-acetaminophen conjugate [extracellular space] <-> glucuronide-thiomethyl-acetaminophen conjugate [periplasm]. glucuronide-thiomethyl-acetaminophen conjugate diffusion extracellular to periplasm, no gene assigned.
- glucuronide-thiomethyl-acetaminophen conjugate [periplasm] + H+ [periplasm] -> glucuronide-thiomethyl-acetaminophen conjugate [cytosol] + H+ [cytosol]. Glucuronate transport in via proton symport glucuronide-thiomethyl-acetaminophen conjugate, periplasmatic, no gene assigned.
- H2O [extracellular space] <-> H2O [periplasm]. Water diffusion extracellular to periplasm, no gene assigned.
- H2O [periplasm] <-> H2O [cytosol]. H2O Transport via Diffusion, periplasmatic, no gene assigned.
- Hydrogen [cytosol] <-> Hydrogen [periplasm]. hydrogen transport, periplasmatic, no gene assigned.
- Hydrogen [extracellular space] <-> Hydrogen [periplasm]. Hydrogen diffusion extracellular to periplasm, no gene assigned.
- Hexadecanoate (n-C16:0) [extracellular space] <-> Hexadecanoate (n-C16:0) [periplasm]. Hexadecanoate (n-C16:0) diffusion extracellular to periplasm, no gene assigned.
- H+ [periplasm] + Hexadecanoate (n-C16:0) [periplasm] -> H+ [cytosol] + Hexadecanoate (n-C16:0) [cytosol]. Hexadecanoate transport via proton symport, periplasmatic, no gene assigned.
- hexanesulfonate [extracellular space] <-> hexanesulfonate [periplasm]. hexanesulfonate diffusion extracellular to periplasm, no gene assigned.
- ATP [cytosol] + H2O [cytosol] + hexanesulfonate [periplasm] -> ADP [cytosol] + H+ [cytosol] + hexanesulfonate [cytosol] + phosphate [cytosol]. hexanesulfonate transport via ABC system, periplasmatic, no gene assigned.
- ATP [cytosol] + H2O [cytosol] + Hg2+ [cytosol] -> ADP [cytosol] + H+ [cytosol] + Hg2+ [periplasm] + phosphate [cytosol]. Mercury (Hg+2) ABC transporter, periplasmatic, no gene assigned.
- Hg2+ [extracellular space] <-> Hg2+ [periplasm]. Hg2+ diffusion extracellular to periplasm, no gene assigned.
- L-histidine [extracellular space] <-> L-histidine [periplasm]. L-histidine diffusion extracellular to periplasm, no gene assigned.
- L-histidine [cytosol] <-> L-histidine [periplasm]. Transport of L-Histidine by Y+ Transporter, periplasmatic, no gene assigned.
- ATP [cytosol] + H2O [cytosol] + L-histidine [periplasm] -> ADP [cytosol] + H+ [cytosol] + L-histidine [cytosol] + phosphate [cytosol]. L-histidine transport via ABC system, periplasmatic (EC 3.6.3.21), no gene assigned.
- H+ [periplasm] + L-histidine [periplasm] -> H+ [cytosol] + L-histidine [cytosol]. L histidine transport in via proton symport, periplasmatic, no gene assigned.
- Hesperetin 3,7-Diglucuronide [extracellular space] <-> Hesperetin 3,7-Diglucuronide [periplasm]. Hesperetin 3,7-Diglucuronide diffusion extracellular to periplasm, no gene assigned.
- H+ [periplasm] + Hesperetin 3,7-Diglucuronide [periplasm] -> H+ [cytosol] + Hesperetin 3,7-Diglucuronide [cytosol]. Glucuronate transport in via proton symport Hesperetin 3 7-Diglucuronide, periplasmatic, no gene assigned.
- Hesperetin 3-O-Glucuronide 7-Sulfate [extracellular space] <-> Hesperetin 3-O-Glucuronide 7-Sulfate [periplasm]. Hesperetin 3-O-Glucuronide 7-Sulfate diffusion extracellular to periplasm, no gene assigned.
- H+ [periplasm] + Hesperetin 3-O-Glucuronide 7-Sulfate [periplasm] -> H+ [cytosol] + Hesperetin 3-O-Glucuronide 7-Sulfate [cytosol]. Glucuronate transport in via proton symport Hesperetin 3-O-Glucuronide 7-Sulfate, periplasmatic, no gene assigned.
- Hesperetin 3-O-Glucuronide (Aglycone Of Hesperidin) [extracellular space] <-> Hesperetin 3-O-Glucuronide (Aglycone Of Hesperidin) [periplasm]. Hesperetin 3-O-Glucuronide (Aglycone Of Hesperidin) diffusion extracellular to periplasm, no gene assigned.
- H+ [periplasm] + Hesperetin 3-O-Glucuronide (Aglycone Of Hesperidin) [periplasm] -> H+ [cytosol] + Hesperetin 3-O-Glucuronide (Aglycone Of Hesperidin) [cytosol]. Glucuronate transport in via proton symport Hesperetin 3-O-Glucuronide (Aglycone Of Hesperidin), periplasmatic, no gene assigned.
- Hesperetin 3-O-Glucuronide (Aglycone Of Hesperidin) [cytosol] -> Hesperetin 3-O-Glucuronide (Aglycone Of Hesperidin) [periplasm]. beta-glucuronidase reaction product export Hesperetin 3-O-Glucuronide (Aglycone Of Hesperidin), periplasmatic, no gene assigned.
- Hesperetin 3-O-Sulfate [cytosol] -> Hesperetin 3-O-Sulfate [periplasm]. beta-glucuronidase reaction product export Hesperetin 3-O-Sulfate, periplasmatic, no gene assigned.
- Hesperetin 3-O-Sulfate [extracellular space] <-> Hesperetin 3-O-Sulfate [periplasm]. Hesperetin 3-O-Sulfate diffusion extracellular to periplasm, no gene assigned.
- Hesperetin 7-O-Glucuronide 3-Sulfate [extracellular space] <-> Hesperetin 7-O-Glucuronide 3-Sulfate [periplasm]. Hesperetin 7-O-Glucuronide 3-Sulfate diffusion extracellular to periplasm, no gene assigned.
- H+ [periplasm] + Hesperetin 7-O-Glucuronide 3-Sulfate [periplasm] -> H+ [cytosol] + Hesperetin 7-O-Glucuronide 3-Sulfate [cytosol]. Glucuronate transport in via proton symport Hesperetin 7-O-Glucuronide 3-Sulfate, periplasmatic, no gene assigned.
- Hesperetin 7-O-Glucuronide (Aglycone Of Hesperidin) [extracellular space] <-> Hesperetin 7-O-Glucuronide (Aglycone Of Hesperidin) [periplasm]. Hesperetin 7-O-Glucuronide (Aglycone Of Hesperidin) diffusion extracellular to periplasm, no gene assigned.
- H+ [periplasm] + Hesperetin 7-O-Glucuronide (Aglycone Of Hesperidin) [periplasm] -> H+ [cytosol] + Hesperetin 7-O-Glucuronide (Aglycone Of Hesperidin) [cytosol]. Glucuronate transport in via proton symport Hesperetin 7-O-Glucuronide (Aglycone Of Hesperidin), periplasmatic, no gene assigned.
- Hesperetin 7-O-Glucuronide (Aglycone Of Hesperidin) [cytosol] -> Hesperetin 7-O-Glucuronide (Aglycone Of Hesperidin) [periplasm]. beta-glucuronidase reaction product export Hesperetin 7-O-Glucuronide (Aglycone Of Hesperidin), periplasmatic, no gene assigned.
- Hesperetin 7-O-Sulfate [cytosol] -> Hesperetin 7-O-Sulfate [periplasm]. beta-glucuronidase reaction product export Hesperetin 7-O-Sulfate, periplasmatic, no gene assigned.
- Hesperetin 7-O-Sulfate [extracellular space] <-> Hesperetin 7-O-Sulfate [periplasm]. Hesperetin 7-O-Sulfate diffusion extracellular to periplasm, no gene assigned.
- Hesperetin [cytosol] -> Hesperetin [periplasm]. beta-glucuronidase reaction product export Hesperetin, periplasmatic, no gene assigned.
- Hesperetin [extracellular space] <-> Hesperetin [periplasm]. Hesperetin diffusion extracellular to periplasm, no gene assigned.
- Hypoxanthine [extracellular space] <-> Hypoxanthine [periplasm]. Hypoxanthine diffusion extracellular to periplasm, no gene assigned.
- Hypoxanthine [periplasm] -> Hypoxanthine [cytosol]. Hypoxanthine transport irreversible, periplasmatic, no gene assigned.
- H+ [extracellular space] <-> H+ [periplasm]. proton diffusion extracellular to periplasm, no gene assigned.
- ibuprofen acyl glucuronide [extracellular space] <-> ibuprofen acyl glucuronide [periplasm]. ibuprofen acyl glucuronide diffusion extracellular to periplasm, no gene assigned.
- H+ [periplasm] + ibuprofen acyl glucuronide [periplasm] -> H+ [cytosol] + ibuprofen acyl glucuronide [cytosol]. Glucuronate transport in via proton symport ibuprofen acyl glucuronide, periplasmatic, no gene assigned.
- ibuprofen-S [cytosol] -> ibuprofen-S [periplasm]. beta-glucuronidase reaction product export ibuprofen-S, periplasmatic, no gene assigned.
- ibuprofen-S [extracellular space] <-> ibuprofen-S [periplasm]. ibuprofen-S diffusion extracellular to periplasm, no gene assigned.
- L-Idonate [extracellular space] <-> L-Idonate [periplasm]. L-Idonate diffusion extracellular to periplasm, no gene assigned.
- H+ [periplasm] + L-Idonate [periplasm] <-> H+ [cytosol] + L-Idonate [cytosol]. L-idonate transport via proton symport, reversible, periplasmatic (EC 3.6.3), no gene assigned.
- L-isoleucine [extracellular space] <-> L-isoleucine [periplasm]. L-isoleucine diffusion extracellular to periplasm, no gene assigned.
- ATP [cytosol] + H2O [cytosol] + L-isoleucine [periplasm] -> ADP [cytosol] + H+ [cytosol] + L-isoleucine [cytosol] + phosphate [cytosol]. L-isoleucine transport via ABC system, periplasmatic, no gene assigned.
- H+ [periplasm] + L-isoleucine [periplasm] <-> H+ [cytosol] + L-isoleucine [cytosol]. L-isoleucine reversible transport via proton symport, periplasmatic, no gene assigned.
- Indomethacin Glucuronide [extracellular space] <-> Indomethacin Glucuronide [periplasm]. Indomethacin Glucuronide diffusion extracellular to periplasm, no gene assigned.
- H+ [periplasm] + Indomethacin Glucuronide [periplasm] -> H+ [cytosol] + Indomethacin Glucuronide [cytosol]. Glucuronate transport in via proton symport Indomethacin Glucuronide, periplasmatic, no gene assigned.
- Indomethacin [cytosol] -> Indomethacin [periplasm]. beta-glucuronidase reaction product export Indomethacin, periplasmatic, no gene assigned.
- Indomethacin [extracellular space] <-> Indomethacin [periplasm]. Indomethacin diffusion extracellular to periplasm, no gene assigned.
- indole-3-acetate [extracellular space] <-> indole-3-acetate [periplasm]. indole-3-acetate diffusion extracellular to periplasm, no gene assigned.
- H+ [periplasm] + indole-3-acetate [periplasm] <-> H+ [cytosol] + indole-3-acetate [cytosol]. Indole-3-acetate transport in via proton symport reversible, periplasmatic, no gene assigned.
- Indole [extracellular space] <-> Indole [periplasm]. Indole diffusion extracellular to periplasm, no gene assigned.
- H+ [periplasm] + Indole [periplasm] <-> H+ [cytosol] + Indole [cytosol]. Indole transport via proton symport, reversible, periplasmatic, no gene assigned.
- Inosine [extracellular space] <-> Inosine [periplasm]. Inosine diffusion extracellular to periplasm, no gene assigned.
- H+ [periplasm] + Inosine [periplasm] <-> H+ [cytosol] + Inosine [cytosol]. Inosine Transport in via Proton Symport, Reversible, periplasmatic, no gene assigned.
- Indanyl Glucuronide M1 [extracellular space] <-> Indanyl Glucuronide M1 [periplasm]. Indanyl Glucuronide M1 diffusion extracellular to periplasm, no gene assigned.
- H+ [periplasm] + Indanyl Glucuronide M1 [periplasm] -> H+ [cytosol] + Indanyl Glucuronide M1 [cytosol]. Glucuronate transport in via proton symport Indanyl Glucuronide M1, periplasmatic, no gene assigned.
- Indinavir [cytosol] -> Indinavir [periplasm]. beta-glucuronidase reaction product export Indinavir, periplasmatic, no gene assigned.
- Indinavir [extracellular space] <-> Indinavir [periplasm]. Indinavir diffusion extracellular to periplasm, no gene assigned.
- Isethionic acid [extracellular space] <-> Isethionic acid [periplasm]. Isethionic acid diffusion extracellular to periplasm, no gene assigned.
- ATP [cytosol] + H2O [cytosol] + Isethionic acid [periplasm] -> ADP [cytosol] + H+ [cytosol] + Isethionic acid [cytosol] + phosphate [cytosol]. isethionate transport via ABC system, periplasmatic, no gene assigned.
- Isoniazid [extracellular space] <-> Isoniazid [periplasm]. Isoniazid diffusion extracellular to periplasm, no gene assigned.
- Isoniazid [periplasm] <-> Isoniazid [cytosol]. Isoniazid permease, periplasmatic, no gene assigned.
- Isosorbide 5-Mononitrate 2-Beta-D-Glucuronide [extracellular space] <-> Isosorbide 5-Mononitrate 2-Beta-D-Glucuronide [periplasm]. Isosorbide 5-Mononitrate 2-Beta-D-Glucuronide diffusion extracellular to periplasm, no gene assigned.
- H+ [periplasm] + Isosorbide 5-Mononitrate 2-Beta-D-Glucuronide [periplasm] -> H+ [cytosol] + Isosorbide 5-Mononitrate 2-Beta-D-Glucuronide [cytosol]. Glucuronate transport in via proton symport Isosorbide 5-Mononitrate 2-Beta-D-Glucuronide, periplasmatic, no gene assigned.
- Isosorbide 5-Mononitrate [cytosol] -> Isosorbide 5-Mononitrate [periplasm]. beta-glucuronidase reaction product export Isosorbide 5-Mononitrate, periplasmatic, no gene assigned.
- Isosorbide 5-Mononitrate [extracellular space] <-> Isosorbide 5-Mononitrate [periplasm]. Isosorbide 5-Mononitrate  diffusion extracellular to periplasm, no gene assigned.
- Ketoprofen Glucuronide [extracellular space] <-> Ketoprofen Glucuronide [periplasm]. Ketoprofen Glucuronide diffusion extracellular to periplasm, no gene assigned.
- H+ [periplasm] + Ketoprofen Glucuronide [periplasm] -> H+ [cytosol] + Ketoprofen Glucuronide [cytosol]. Glucuronate transport in via proton symport Ketoprofen Glucuronide, periplasmatic, no gene assigned.
- Ketoprofen (2-(3-Benzoylphenyl)Propionic Acid) [cytosol] -> Ketoprofen (2-(3-Benzoylphenyl)Propionic Acid) [periplasm]. beta-glucuronidase reaction product export Ketoprofen (2-(3-Benzoylphenyl)Propionic Acid), periplasmatic, no gene assigned.
- Ketoprofen (2-(3-Benzoylphenyl)Propionic Acid) [extracellular space] <-> Ketoprofen (2-(3-Benzoylphenyl)Propionic Acid) [periplasm]. Ketoprofen (2-(3-Benzoylphenyl)Propionic Acid) diffusion extracellular to periplasm, no gene assigned.
- potassium [extracellular space] <-> potassium [periplasm]. potassium diffusion extracellular to periplasm, no gene assigned.
- potassium [periplasm] <-> potassium [cytosol]. potassium transport via uniport reversible (facilitated diffusion), periplasmatic, no gene assigned.
- H+ [periplasm] + potassium [cytosol] -> H+ [cytosol] + potassium [periplasm]. potassium proton antiporter irreversible, periplasmatic, no gene assigned.
- Lactulose [extracellular space] <-> Lactulose [periplasm]. Lactulose diffusion extracellular to periplasm, no gene assigned.
- H+ [periplasm] + Lactulose [periplasm] <-> H+ [cytosol] + Lactulose [cytosol]. Lactulose transport via proton symport, periplasmatic, no gene assigned.
- D-lactate [extracellular space] <-> D-lactate [periplasm]. D-lactate diffusion extracellular to periplasm, no gene assigned.
- H+ [periplasm] + D-lactate [periplasm] <-> H+ [cytosol] + D-lactate [cytosol]. D-Lactate Transport via Proton Symport, periplasmatic, no gene assigned.
- L-lactate [extracellular space] <-> L-lactate [periplasm]. L-lactate diffusion extracellular to periplasm, no gene assigned.
- H+ [periplasm] + L-lactate [periplasm] <-> H+ [cytosol] + L-lactate [cytosol]. L-Lactate Reversible Transport via Proton Symport, periplasmatic, no gene assigned.
- Lactose [extracellular space] <-> Lactose [periplasm]. Lactose diffusion extracellular to periplasm, no gene assigned.
- ATP [cytosol] + H2O [cytosol] + Lactose [periplasm] -> ADP [cytosol] + H+ [cytosol] + Lactose [cytosol] + phosphate [cytosol]. lactose transport via ABC system (import), periplasmatic, no gene assigned.
- H+ [periplasm] + Lactose [periplasm] <-> H+ [cytosol] + Lactose [cytosol]. Lactose transport via proton symport, periplasmatic, no gene assigned.
- L-cysteate(1-) [extracellular space] <-> L-cysteate(1-) [periplasm]. L-cysteate(1-) diffusion extracellular to periplasm, no gene assigned.
- L-cysteate(1-) [periplasm] + ATP [cytosol] + H2O [cytosol] -> L-cysteate(1-) [cytosol] + ADP [cytosol] + H+ [cytosol] + phosphate [cytosol]. L-cysteate transport via ABC system, periplasmatic, no gene assigned.
- L-leucine [extracellular space] <-> L-leucine [periplasm]. L-leucine diffusion extracellular to periplasm, no gene assigned.
- ATP [cytosol] + H2O [cytosol] + L-leucine [periplasm] -> ADP [cytosol] + H+ [cytosol] + L-leucine [cytosol] + phosphate [cytosol]. L-leucine transport via ABC system, periplasmatic, no gene assigned.
- H+ [periplasm] + L-leucine [periplasm] <-> H+ [cytosol] + L-leucine [cytosol]. L-leucine reversible transport via proton symport, periplasmatic, no gene assigned.
- Losartan-E3174/ losartan-M6 [cytosol] -> Losartan-E3174/ losartan-M6 [periplasm]. beta-glucuronidase reaction product export Losartan-E3174/ losartan-M6, periplasmatic, no gene assigned.
- Losartan-E3174/ losartan-M6 [extracellular space] <-> Losartan-E3174/ losartan-M6 [periplasm]. Losartan-E3174/ losartan-M6 diffusion extracellular to periplasm, no gene assigned.
- Losartan-N1-glucuronide [extracellular space] <-> Losartan-N1-glucuronide [periplasm]. Losartan-N1-glucuronide diffusion extracellular to periplasm, no gene assigned.
- H+ [periplasm] + Losartan-N1-glucuronide [periplasm] -> H+ [cytosol] + Losartan-N1-glucuronide [cytosol]. Glucuronate transport in via proton symport Losartan-N1-glucuronide, periplasmatic, no gene assigned.
- Losartan-M4 (glucuronide derivative) [extracellular space] <-> Losartan-M4 (glucuronide derivative) [periplasm]. Losartan-M4 (glucuronide derivative) diffusion extracellular to periplasm, no gene assigned.
- H+ [periplasm] + Losartan-M4 (glucuronide derivative) [periplasm] -> H+ [cytosol] + Losartan-M4 (glucuronide derivative) [cytosol]. Glucuronate transport in via proton symport Losartan-M4 (glucuronide derivative), periplasmatic, no gene assigned.
- Losartan-N2-glucuronide / Losartan-M7 [extracellular space] <-> Losartan-N2-glucuronide / Losartan-M7 [periplasm]. Losartan-N2-glucuronide / Losartan-M7 diffusion extracellular to periplasm, no gene assigned.
- H+ [periplasm] + Losartan-N2-glucuronide / Losartan-M7 [periplasm] -> H+ [cytosol] + Losartan-N2-glucuronide / Losartan-M7 [cytosol]. Glucuronate transport in via proton symport Losartan-N2-glucuronide / Losartan-M7, periplasmatic, no gene assigned.
- Losartan [cytosol] -> Losartan [periplasm]. beta-glucuronidase reaction product export Losartan, periplasmatic, no gene assigned.
- Losartan [extracellular space] <-> Losartan [periplasm]. Losartan diffusion extracellular to periplasm, no gene assigned.
- Glycodeoxycholic Acid [extracellular space] <-> Glycodeoxycholic Acid [periplasm]. Glycodeoxycholic Acid diffusion extracellular to periplasm, no gene assigned.
- Maltohexaose [extracellular space] <-> Maltohexaose [periplasm]. Maltohexaose diffusion extracellular to periplasm, no gene assigned.
- ATP [cytosol] + H2O [cytosol] + Maltohexaose [periplasm] -> ADP [cytosol] + H+ [cytosol] + Maltohexaose [cytosol] + phosphate [cytosol]. maltohexaose transport via ABC system, periplasmatic, no gene assigned.
- maltotriose [extracellular space] <-> maltotriose [periplasm]. maltotriose diffusion extracellular to periplasm, no gene assigned.
- ATP [cytosol] + H2O [cytosol] + maltotriose [periplasm] -> ADP [cytosol] + H+ [cytosol] + maltotriose [cytosol] + phosphate [cytosol]. Maltotriose transport via ABC system, periplasmatic (EC 3.6.3), no gene assigned.
- Maltose [extracellular space] <-> Maltose [periplasm]. Maltose diffusion extracellular to periplasm, no gene assigned.
- ATP [cytosol] + H2O [cytosol] + Maltose [periplasm] -> ADP [cytosol] + H+ [cytosol] + Maltose [cytosol] + phosphate [cytosol]. maltose transport via ABC system, periplasmatic (EC 3.6.3.19), no gene assigned.
- Maltose [periplasm] + Phosphoenolpyruvate [cytosol] -> Maltose 6-phosphate [cytosol] + Pyruvate [cytosol]. maltose transport via PEP:Pyr PTS, periplasmatic, no gene assigned.
- L-malate [extracellular space] <-> L-malate [periplasm]. (S)-malate(2-) diffusion extracellular to periplasm, no gene assigned.
- 2 H+ [periplasm] + L-malate [periplasm] -> 2 H+ [cytosol] + L-malate [cytosol]. Malate transport via proton symport (2 H), periplasmatic, no gene assigned.
- H+ [periplasm] + L-malate [periplasm] <-> H+ [cytosol] + L-malate [cytosol]. L-malate reversible transport via proton symport, periplasmatic, no gene assigned.
- D-Mannose 6-phosphate [extracellular space] <-> D-Mannose 6-phosphate [periplasm]. D-Mannose 6-phosphate diffusion extracellular to periplasm, no gene assigned.
- D-Mannose 6-phosphate [periplasm] + 2 phosphate [cytosol] -> D-Mannose 6-phosphate [cytosol] + 2 phosphate [periplasm]. Mannose-6-phosphate transport via phosphate antiport, periplasmatic, no gene assigned.
- mannotriose (beta-1,4) [extracellular space] <-> mannotriose (beta-1,4) [periplasm]. mannotriose (beta-1,4) diffusion extracellular to periplasm, no gene assigned.
- ATP [cytosol] + H2O [cytosol] + mannotriose (beta-1,4) [periplasm] -> ADP [cytosol] + H+ [cytosol] + mannotriose (beta-1,4) [cytosol] + phosphate [cytosol]. mannotriose transport via ABC transporter, periplasmatic, no gene assigned.
- D-Mannose [extracellular space] <-> D-Mannose [periplasm]. D-Mannose diffusion extracellular to periplasm, no gene assigned.
- ATP [cytosol] + H2O [cytosol] + D-Mannose [periplasm] -> ADP [cytosol] + H+ [cytosol] + D-Mannose [cytosol] + phosphate [cytosol]. mannose transport via ABC transporter, periplasmatic, no gene assigned.
- D-Mannose [periplasm] + Phosphoenolpyruvate [cytosol] -> D-Mannose 6-phosphate [cytosol] + Pyruvate [cytosol]. D-mannose transport via PEP:Pyr PTS, periplasmatic, no gene assigned.
- Midazolam-Glucuronide [extracellular space] <-> Midazolam-Glucuronide [periplasm]. Midazolam-Glucuronide diffusion extracellular to periplasm, no gene assigned.
- H+ [periplasm] + Midazolam-Glucuronide [periplasm] -> H+ [cytosol] + Midazolam-Glucuronide [cytosol]. Glucuronate transport in via proton symport Midazolam-glucuronide, periplasmatic, no gene assigned.
- Midazolam Glucuronide [extracellular space] <-> Midazolam Glucuronide [periplasm]. Midazolam Glucuronide diffusion extracellular to periplasm, no gene assigned.
- H+ [periplasm] + Midazolam Glucuronide [periplasm] -> H+ [cytosol] + Midazolam Glucuronide [cytosol]. Glucuronate transport in via proton symport Midazolam Glucuronide, periplasmatic, no gene assigned.
- Midazolam [cytosol] -> Midazolam [periplasm]. beta-glucuronidase reaction product export Midazolam, periplasmatic, no gene assigned.
- Midazolam [extracellular space] <-> Midazolam [periplasm]. Midazolam diffusion extracellular to periplasm, no gene assigned.
- Melibiose [extracellular space] <-> Melibiose [periplasm]. Melibiose diffusion extracellular to periplasm, no gene assigned.
- H+ [periplasm] + Melibiose [periplasm] <-> H+ [cytosol] + Melibiose [cytosol]. Melibiose transport in via symport, reversible, periplasmatic, no gene assigned.
- methanol [extracellular space] <-> methanol [periplasm]. methanol diffusion extracellular to periplasm, no gene assigned.
- methanol [periplasm] <-> methanol [cytosol]. Methanol Diffusion, periplasmatic, no gene assigned.
- L-methionyl-L-alanine [extracellular space] <-> L-methionyl-L-alanine [periplasm]. L-methionyl-L-alanine diffusion extracellular to periplasm, no gene assigned.
- ATP [cytosol] + H2O [cytosol] + L-methionyl-L-alanine [periplasm] -> ADP [cytosol] + H+ [cytosol] + L-methionyl-L-alanine [cytosol] + phosphate [cytosol]. L-methionyl-L-alanine transport via ABC system, periplasmatic, no gene assigned.
- L-methionine-R-sulfoxide [extracellular space] <-> L-methionine-R-sulfoxide [periplasm]. L-methionine-R-sulfoxide diffusion extracellular to periplasm, no gene assigned.
- ATP [cytosol] + H2O [cytosol] + L-methionine-R-sulfoxide [periplasm] -> ADP [cytosol] + H+ [cytosol] + L-methionine-R-sulfoxide [cytosol] + phosphate [cytosol]. L-methionine R-oxide transport via ABC system, periplasmatic, no gene assigned.
- L-Methionine Sulfoxide [extracellular space] <-> L-Methionine Sulfoxide [periplasm]. L-Methionine Sulfoxide diffusion extracellular to periplasm, no gene assigned.
- ATP [cytosol] + H2O [cytosol] + L-Methionine Sulfoxide [periplasm] -> ADP [cytosol] + H+ [cytosol] + L-Methionine Sulfoxide [cytosol] + phosphate [cytosol]. L-methionine S-oxide transport via ABC system, periplasmatic, no gene assigned.
- D-Methionine [extracellular space] <-> D-Methionine [periplasm]. D-Methionine diffusion extracellular to periplasm, no gene assigned.
- ATP [cytosol] + H2O [cytosol] + D-Methionine [periplasm] -> ADP [cytosol] + H+ [cytosol] + D-Methionine [cytosol] + phosphate [cytosol]. D-methionine transport via ABC system, periplasmatic, no gene assigned.
- L-methionine [extracellular space] <-> L-methionine [periplasm]. L-methionine diffusion extracellular to periplasm, no gene assigned.
- ATP [cytosol] + H2O [cytosol] + L-methionine [periplasm] -> ADP [cytosol] + H+ [cytosol] + L-methionine [cytosol] + phosphate [cytosol]. L-methionine transport via ABC system, periplasmatic, no gene assigned.
- magnesium [extracellular space] <-> magnesium [periplasm]. magnesium diffusion extracellular to periplasm, no gene assigned.
- ATP [cytosol] + H2O [cytosol] + magnesium [periplasm] -> ADP [cytosol] + H+ [cytosol] + magnesium [cytosol] + phosphate [cytosol]. magnesium transport via ABC system, periplasmatic, no gene assigned.
- magnesium [cytosol] <-> magnesium [periplasm]. magnesium transport in/out via permease (no H+), periplasmatic, no gene assigned.
- Misonidazole Glucuronide [extracellular space] <-> Misonidazole Glucuronide [periplasm]. Misonidazole Glucuronide diffusion extracellular to periplasm, no gene assigned.
- H+ [periplasm] + Misonidazole Glucuronide [periplasm] -> H+ [cytosol] + Misonidazole Glucuronide [cytosol]. Glucuronate transport in via proton symport Misonidazole Glucuronide, periplasmatic, no gene assigned.
- Misonidazole [cytosol] -> Misonidazole [periplasm]. beta-glucuronidase reaction product export Misonidazole, periplasmatic, no gene assigned.
- Misonidazole [extracellular space] <-> Misonidazole [periplasm]. Misonidazole diffusion extracellular to periplasm, no gene assigned.
- Menaquinone 8 [cytosol] <-> Menaquinone 8 [periplasm]. Menaquinone Secretion/ Uptake (Menaquinone 8), periplasmatic, no gene assigned.
- Menaquinone 8 [extracellular space] <-> Menaquinone 8 [periplasm]. Menaquinone 8 diffusion extracellular to periplasm, no gene assigned.
- Mn2+ [extracellular space] <-> Mn2+ [periplasm]. Mn2+ diffusion extracellular to periplasm, no gene assigned.
- H+ [periplasm] + Mn2+ [periplasm] -> H+ [cytosol] + Mn2+ [cytosol]. manganese transport in via proton symport, periplasmatic, no gene assigned.
- D-Mannitol [extracellular space] <-> D-Mannitol [periplasm]. D-Mannitol diffusion extracellular to periplasm, no gene assigned.